One subsystem of Escherichia coli str. K-12 substr. MG1655 merged with RP_model_1_1 (brsynth/rptools), a genome-scale metabolic model of Escherichia coli K-12: 3 reactions and 3 genes.
The model file names no subsystems; reactions are grouped by the subsystem or pathway that their identifiers have in BiGG, VMH, KEGG or MetaCyc, so a group may be only a fragment of its pathway.

1. R8C4C5B3C, EC 5.3.1.8, 5.3.1.9
   D-fructose 6-phosphate <-> aldehydo-D-mannose 6-phosphate  (cytoplasm)
   Genes: MANA_ECOLI

2. R7BC8D602, EC 5.4.2.2, 5.4.2.8
   aldehydo-D-mannose 6-phosphate <-> D-mannose 1-phosphate  (cytoplasm)
   Genes: MANB_ECOLI

3. R1158A76F, EC 2.7.7.22, 2.7.7.69
   H(+) + GDP + D-mannose 1-phosphate -> GDP-alpha-D-mannose + phosphate  (cytoplasm)
   Genes: MANC_ECOLI

Genes: MANC_ECOLI, MANB_ECOLI, MANA_ECOLI

Subsystem: seed:Alginate metabolism/Fructose6P to GDP mannuronate